One subsystem of AGORA2 Salmonella enterica subsp enterica serovar Enteritidis str SE15 1, a genome-scale metabolic model of Salmonella enterica subsp enterica serovar Enteritidis str SE15 1, version 2.01: 6 reactions and 4 genes.

1. UDP-apiose:apigenin 7-O-beta-D-glucoside 2-O-beta-D-apiofuranosyltransferase
   Apigenin 7-O-beta-D-glucoside + UDP-apiose <-> Apigenin 7-O-[beta-D-apiosyl-(1->2)-beta-D-glucoside] + H+ + UDP  (cytosol)
   Genes: SEEE151_RS35300

2. arabinotriose arabinosidase, periplasmatic
   Arabinotriose + 2 H2O -> 3 L-arabinose  (periplasm)

3. ATP:L-arabinose 1-phosphotransferase
   L-arabinose + ATP <-> ADP + beta-L-Arabinose 1-phosphate  (cytosol)
   Genes: SEEE151_RS27775 or WP_000143967.1

4. a-galactosidase (melibiose), EC 3.2.1.22
   H2O + Melibiose -> D-Galactose + D-glucose  (cytosol)
   Genes: SEEE151_RS44745

5. a-galactosidase (stachyose), EC 3.2.1.22
   H2O + Stachyose <-> D-Galactose + Raffinose  (cytosol)
   Genes: SEEE151_RS44745

6. Raffinose galactohydrolase, EC 3.2.1.22
   H2O + Raffinose -> D-Galactose + Sucrose  (cytosol)
   Genes: SEEE151_RS44745

Subsystem: Plant polysaccharide degradation